AGORA2 Escherichia coli 99 1753: NAD metabolism
Organism: Escherichia coli 99 1753
20 reactions and 26 genes.

- L-aspartate + Water + O2 => Hydrogen peroxide + Ammonium + Oxaloacetate in the cytosol. L-aspartate oxidase (EC 1.4.3.16), encoded by WP_001094279.1 or BB95_RS08470.
- L-aspartate + Fumarate => proton + Iminoaspartate + Succinate in the cytosol. L-aspartate oxidase (EC 1.4.3.16), no gene assigned.
- Dihydroxyacetone phosphate + Iminoaspartate => 2 Water + hydrogenphosphate + quinolinate(2-) in the cytosol. quinolinate synthase (EC 4.1.99.-), encoded by 1005440.3.931.peg.
- 2 proton + 5-Phospho-alpha-D-ribose 1-diphosphate + quinolinate(2-) => Carbon dioxide + Nicotinate D-ribonucleotide + Diphosphate in the cytosol. Nicotinate-Nucleotide Diphosphorylase (Carboxylating) (EC 2.4.2.19), encoded by 1005440.3.222.peg.
- ATP + proton + Nicotinate D-ribonucleotide => Deamino-NAD+ + Diphosphate in the cytosol. Nicotinate-Nucleotide Adenylyltransferase (EC 2.7.7.1, 2.7.7.18), encoded by 1005440.3.812_4.peg.
- ATP + Deamino-NAD+ + Ammonium => AMP + proton + Nicotinamide adenine dinucleotide + Diphosphate in the cytosol. NAD synthase (nh3) (EC 6.3.1.5, 6.3.5.1), encoded by 1005440.3.2281.peg.
- ATP + Deamino-NAD+ + L-glutamine + Water => AMP + L-glutamate + proton + Nicotinamide adenine dinucleotide + Diphosphate in the cytosol. NAD Synthase (Glutamine-Hydrolysing) (EC 6.3.5.1), encoded by WP_000970087.1.
- 5,6-Dimethylbenzimidazole + Nicotinate D-ribonucleotide => N1-(5-Phospho-alpha-D-ribosyl)-5,6-dimethylbenzimidazole + proton + Nicotinate in the cytosol. Nicotinate-nucleotide dimethylbenzimidazole phosphoribosyltransferase (EC 2.4.2.21), encoded by WP_001193830.1 or BB95_RS11600.
- proton + Nicotinate + 5-Phospho-alpha-D-ribose 1-diphosphate => Nicotinate D-ribonucleotide + Diphosphate in the cytosol. NAPRTase (EC 2.4.2.11), encoded by BB95_RS18040 or WP_001301736.1.
- Water + Nicotinate D-ribonucleotide => Nicotinate D-ribonucleoside + hydrogenphosphate in the cytosol. Nicotinate D-Ribonucleotide Phosphohydrolase (EC 3.1.3.-, 3.1.3.5), encoded by BB95_RS20415.
- proton + Nicotinate + alpha-D-Ribose 1-phosphate <=> Nicotinate D-ribonucleoside + hydrogenphosphate in the cytosol. nucleotide phosphatase (EC 2.4.2.1), encoded by BB95_RS23015 or WP_000224877.1.
- L-aspartate + O2 => Hydrogen peroxide + proton + Iminoaspartate in the cytosol. L-aspartate oxidase (EC 1.4.3.16), encoded by 1005440.3.3275.peg.
- ATP + Nicotinamide adenine dinucleotide => ADP + proton + Nicotinamide adenine dinucleotide phosphate in the cytosol. NAD Kinase (EC 2.7.1.23), encoded by BB95_RS08300.
- dTTP + Nicotinamide adenine dinucleotide => dTDP + proton + Nicotinamide adenine dinucleotide phosphate in the cytosol. NAD kinase (dTTP) (EC 2.7.1.23), encoded by BB95_RS08300.
- Water + Nicotinamide adenine dinucleotide phosphate => Nicotinamide adenine dinucleotide + hydrogenphosphate in the cytosol. NADP phosphatase (EC 3.1.3.-, 3.1.3.1, 3.1.3.2), encoded by WP_001302045.1.
- ATP + proton + NMN => Nicotinamide adenine dinucleotide + Diphosphate in the cytosol. nicotinamide-nucleotide adenylyltransferase (EC 2.7.7.1, 2.7.7.18), encoded by BB95_RS22990 or BB95_RS19725.
- ADP + proton + NMN => ATP + N-Ribosylnicotinamide in the cytosol. NMN phosphatase (EC 3.1.3.2), encoded by BB95_RS22990 or BB95_RS22815.
- hydrogenphosphate + N-Ribosylnicotinamide <=> proton + Nicotinamide + alpha-D-Ribose 1-phosphate in the cytosol. Purine-Nucleoside Phosphorylase (EC 2.4.2.-, 2.4.2.1), encoded by BB95_RS23015 or WP_000224877.1.
- Water + Nicotinamide => Nicotinate + Ammonium in the cytosol. nicotinamidase (EC 3.5.1.19), encoded by BB95_RS12895.
- Nicotinamide adenine dinucleotide + Nicotinamide adenine dinucleotide phosphate - reduced <=> Nicotinamide adenine dinucleotide - reduced + Nicotinamide adenine dinucleotide phosphate in the cytosol. NAD(P) transhydrogenase (B-specific) (EC 1.6.1.1), encoded by (BB95_RS23080 or WP_001120807.1) or BB95_RS13725 or (WP_000014036.1 or BB95_RS13730).